# Nitrogen cycle - Bacillus cereus Q1
KEGG pathway bcq01310
Organism: Bacillus cereus Q1 (Prokaryotes > Bacteria > Bacilli > Bacillus)
Genes are placed on KEGG's reference pathway by orthology. The organism may not use every step.
Class: Pathway map

[Assimilatory nitrate reduction, nitrate => ammonia (module M00531, partly present)]
(1) Nitrate => Nitrite. Nitrite + Acceptor + H2O <=> Nitrate + Reduced acceptor (R00798, EC 1.7.99.-). Catalysed by nitrate reductase / nitrite oxidoreductase, alpha subunit: narG (BCQ_2102); nitrate reductase / nitrite oxidoreductase, beta subunit: narH (BCQ_2103); nitrate reductase gamma subunit: narI (BCQ_2105).
(2) Nitrite => Ammonia. Ammonia + 2 H2O + 6 Oxidized ferredoxin <=> Nitrite + 6 Reduced ferredoxin + 6 H+ (R00790, EC 1.7.7.1). Catalysed by ferredoxin-nitrite reductase: nirA (BCQ_1497). Alternatively: Ammonia + 3 NAD+ + 2 H2O <=> Nitrite + 3 NADH + 3 H+ (R00787, EC 1.7.1.4). Catalysed by nitrite reductase [NAD(P)H] small subunit: nasE (BCQ_2120); nitrite reductase [NAD(P)H] large subunit: nirB (BCQ_2121). Alternatively: Ammonia + 3 NADP+ + 2 H2O <=> Nitrite + 3 NADPH + 3 H+ (R00789, EC 1.7.1.4). Catalysed by nitrite reductase [NAD(P)H] small subunit: nasE; nitrite reductase [NAD(P)H] large subunit: nirB.

[Further reactions]
- Nitrate => Nitrite. Nitrate + Hydroquinone <=> Nitrite + Quinone + H2O (R09497, EC 1.7.5.1). Catalysed by nitrate reductase / nitrite oxidoreductase, alpha subunit: narG; nitrate reductase / nitrite oxidoreductase, beta subunit: narH; nitrate reductase gamma subunit: narI.
